A KEGG organism pathway
Organism: Streptococcus gordonii (Prokaryotes > Bacteria > Bacilli > Streptococcus)
The steps and any description are KEGG's general ones. This genome's genes are matched to them by orthology.

## Reaction sequence 1
Step 1: Acetyl-[acyl-carrier protein] + Malonyl-[acyl-carrier protein] => Acetoacetyl-[acp]. Acetyl-[acyl-carrier protein] + Malonyl-[acyl-carrier protein] <=> Acetoacetyl-[acp] + CO2 + Acyl-carrier protein (R04355, EC 2.3.1.179). Catalysed by 3-oxoacyl-[acyl-carrier-protein] synthase II: SGO_1692.
Step 2: Acetoacetyl-[acp] => (3R)-3-Hydroxybutanoyl-[acyl-carrier protein]. (3R)-3-Hydroxybutanoyl-[acyl-carrier protein] + NADP+ <=> Acetoacetyl-[acp] + NADPH + H+ (R04533, EC 1.1.1.100). Catalysed by 3-oxoacyl-[acyl-carrier protein] reductase: SGO_1473, fabG (SGO_1693).
Step 3: (3R)-3-Hydroxybutanoyl-[acyl-carrier protein] => But-2-enoyl-[acyl-carrier protein]. (3R)-3-Hydroxybutanoyl-[acyl-carrier protein] <=> But-2-enoyl-[acyl-carrier protein] + H2O (R04428, EC 4.2.1.59). Catalysed by 3-hydroxyacyl-[acyl-carrier-protein] dehydratase: fabZ (SGO_1690).
Step 4: But-2-enoyl-[acyl-carrier protein] => Butyryl-[acp]. Butyryl-[acp] + NAD+ <=> But-2-enoyl-[acyl-carrier protein] + NADH + H+ (R04429, EC 1.3.1.9). Catalysed by enoyl-[acyl-carrier protein] reductase II: SGO_1695.
Step 5: Butyryl-[acp] + Malonyl-[acyl-carrier protein] => 3-Oxohexanoyl-[acp]. Butyryl-[acp] + Malonyl-[acyl-carrier protein] <=> 3-Oxohexanoyl-[acp] + CO2 + Acyl-carrier protein (R04952, EC 2.3.1.179). Catalysed by 3-oxoacyl-[acyl-carrier-protein] synthase II: SGO_1692.
Step 6: 3-Oxohexanoyl-[acp] => (3R)-3-Hydroxyhexanoyl-[acyl-carrier protein]. (3R)-3-Hydroxyhexanoyl-[acyl-carrier protein] + NADP+ <=> 3-Oxohexanoyl-[acp] + NADPH + H+ (R04953, EC 1.1.1.100). Catalysed by 3-oxoacyl-[acyl-carrier protein] reductase: SGO_1473, fabG.
Step 7: (3R)-3-Hydroxyhexanoyl-[acyl-carrier protein] => trans-Hex-2-enoyl-[acp]. (3R)-3-Hydroxyhexanoyl-[acyl-carrier protein] <=> trans-Hex-2-enoyl-[acp] + H2O (R04954, EC 4.2.1.59). Catalysed by 3-hydroxyacyl-[acyl-carrier-protein] dehydratase: fabZ.
Step 8: trans-Hex-2-enoyl-[acp] => Hexanoyl-[acp]. Hexanoyl-[acp] + NAD+ <=> trans-Hex-2-enoyl-[acp] + NADH + H+ (R04955, EC 1.3.1.9). Catalysed by enoyl-[acyl-carrier protein] reductase II: SGO_1695.
Step 9: Hexanoyl-[acp] + Malonyl-[acyl-carrier protein] => 3-Oxooctanoyl-[acp]. Hexanoyl-[acp] + Malonyl-[acyl-carrier protein] <=> 3-Oxooctanoyl-[acp] + CO2 + Acyl-carrier protein (R04957, EC 2.3.1.179). Catalysed by 3-oxoacyl-[acyl-carrier-protein] synthase II: SGO_1692.
Step 10: 3-Oxooctanoyl-[acp] => (3R)-3-Hydroxyoctanoyl-[acyl-carrier protein]. (3R)-3-Hydroxyoctanoyl-[acyl-carrier protein] + NADP+ <=> 3-Oxooctanoyl-[acp] + NADPH + H+ (R04536, EC 1.1.1.100). Catalysed by 3-oxoacyl-[acyl-carrier protein] reductase: SGO_1473, fabG.
Step 11: (3R)-3-Hydroxyoctanoyl-[acyl-carrier protein] => trans-Oct-2-enoyl-[acp]. (3R)-3-Hydroxyoctanoyl-[acyl-carrier protein] <=> trans-Oct-2-enoyl-[acp] + H2O (R04537, EC 4.2.1.59). Catalysed by 3-hydroxyacyl-[acyl-carrier-protein] dehydratase: fabZ.
Step 12: trans-Oct-2-enoyl-[acp] => Octanoyl-[acp]. Octanoyl-[acp] + NAD+ <=> trans-Oct-2-enoyl-[acp] + NADH + H+ (R04958, EC 1.3.1.9). Catalysed by enoyl-[acyl-carrier protein] reductase II: SGO_1695.
Step 13: Octanoyl-[acp] + Malonyl-[acyl-carrier protein] => 3-Oxodecanoyl-[acp]. Octanoyl-[acp] + Malonyl-[acyl-carrier protein] <=> 3-Oxodecanoyl-[acp] + CO2 + Acyl-carrier protein (R04960, EC 2.3.1.179). Catalysed by 3-oxoacyl-[acyl-carrier-protein] synthase II: SGO_1692.
Step 14: 3-Oxodecanoyl-[acp] => (3R)-3-Hydroxydecanoyl-[acyl-carrier protein]. (3R)-3-Hydroxydecanoyl-[acyl-carrier protein] + NADP+ <=> 3-Oxodecanoyl-[acp] + NADPH (R04534, EC 1.1.1.100). Catalysed by 3-oxoacyl-[acyl-carrier protein] reductase: SGO_1473, fabG.
Step 15: (3R)-3-Hydroxydecanoyl-[acyl-carrier protein] => trans-Dec-2-enoyl-[acp]. (3R)-3-Hydroxydecanoyl-[acyl-carrier protein] <=> trans-Dec-2-enoyl-[acp] + H2O (R04535, EC 4.2.1.59). Catalysed by 3-hydroxyacyl-[acyl-carrier-protein] dehydratase: fabZ.
Step 16: trans-Dec-2-enoyl-[acp] => Decanoyl-[acp]. Decanoyl-[acp] + NAD+ <=> trans-Dec-2-enoyl-[acp] + NADH + H+ (R04961, EC 1.3.1.9). Catalysed by enoyl-[acyl-carrier protein] reductase II: SGO_1695.
Step 17: Decanoyl-[acp] + Malonyl-[acyl-carrier protein] => 3-Oxododecanoyl-[acp]. Decanoyl-[acp] + Malonyl-[acyl-carrier protein] <=> 3-Oxododecanoyl-[acp] + CO2 + Acyl-carrier protein (R04963, EC 2.3.1.179). Catalysed by 3-oxoacyl-[acyl-carrier-protein] synthase II: SGO_1692.
Step 18: 3-Oxododecanoyl-[acp] => (3R)-3-Hydroxydodecanoyl-[acyl-carrier protein]. (3R)-3-Hydroxydodecanoyl-[acyl-carrier protein] + NADP+ <=> 3-Oxododecanoyl-[acp] + NADPH + H+ (R04964, EC 1.1.1.100). Catalysed by 3-oxoacyl-[acyl-carrier protein] reductase: SGO_1473, fabG.
Step 19: (3R)-3-Hydroxydodecanoyl-[acyl-carrier protein] => trans-Dodec-2-enoyl-[acp]. (3R)-3-Hydroxydodecanoyl-[acyl-carrier protein] <=> trans-Dodec-2-enoyl-[acp] + H2O (R04965, EC 4.2.1.59). Catalysed by 3-hydroxyacyl-[acyl-carrier-protein] dehydratase: fabZ.
Step 20: trans-Dodec-2-enoyl-[acp] => Dodecanoyl-[acyl-carrier protein]. Dodecanoyl-[acyl-carrier protein] + NAD+ <=> trans-Dodec-2-enoyl-[acp] + NADH + H+ (R04724, EC 1.3.1.9). Catalysed by enoyl-[acyl-carrier protein] reductase II: SGO_1695.
Step 21: Dodecanoyl-[acyl-carrier protein] + Malonyl-[acyl-carrier protein] => 3-Oxotetradecanoyl-[acp]. Dodecanoyl-[acyl-carrier protein] + Malonyl-[acyl-carrier protein] <=> 3-Oxotetradecanoyl-[acp] + CO2 + Acyl-carrier protein (R04726, EC 2.3.1.179). Catalysed by 3-oxoacyl-[acyl-carrier-protein] synthase II: SGO_1692.
Step 22: 3-Oxotetradecanoyl-[acp] => (3R)-3-Hydroxytetradecanoyl-[acyl-carrier protein]. (3R)-3-Hydroxytetradecanoyl-[acyl-carrier protein] + NADP+ <=> 3-Oxotetradecanoyl-[acp] + NADPH + H+ (R04566, EC 1.1.1.100). Catalysed by 3-oxoacyl-[acyl-carrier protein] reductase: SGO_1473, fabG.
Step 23: (3R)-3-Hydroxytetradecanoyl-[acyl-carrier protein] => trans-Tetradec-2-enoyl-[acp]. (3R)-3-Hydroxytetradecanoyl-[acyl-carrier protein] <=> trans-Tetradec-2-enoyl-[acp] + H2O (R04568, EC 4.2.1.59). Catalysed by 3-hydroxyacyl-[acyl-carrier-protein] dehydratase: fabZ.
Step 24: trans-Tetradec-2-enoyl-[acp] => Tetradecanoyl-[acp]. Tetradecanoyl-[acp] + NAD+ <=> trans-Tetradec-2-enoyl-[acp] + NADH + H+ (R04966, EC 1.3.1.9). Catalysed by enoyl-[acyl-carrier protein] reductase II: SGO_1695.
Step 25: Tetradecanoyl-[acp] + Malonyl-[acyl-carrier protein] => 3-Oxohexadecanoyl-[acp]. Tetradecanoyl-[acp] + Malonyl-[acyl-carrier protein] <=> 3-Oxohexadecanoyl-[acp] + CO2 + Acyl-carrier protein (R04968, EC 2.3.1.179). Catalysed by 3-oxoacyl-[acyl-carrier-protein] synthase II: SGO_1692.
Step 26: 3-Oxohexadecanoyl-[acp] => (3R)-3-Hydroxypalmitoyl-[acyl-carrier protein]. (3R)-3-Hydroxypalmitoyl-[acyl-carrier protein] + NADP+ <=> 3-Oxohexadecanoyl-[acp] + NADPH + H+ (R04543, EC 1.1.1.100). Catalysed by 3-oxoacyl-[acyl-carrier protein] reductase: SGO_1473, fabG.
Step 27: (3R)-3-Hydroxypalmitoyl-[acyl-carrier protein] => trans-Hexadec-2-enoyl-[acp]. (3R)-3-Hydroxypalmitoyl-[acyl-carrier protein] <=> trans-Hexadec-2-enoyl-[acp] + H2O (R04544, EC 4.2.1.59). Catalysed by 3-hydroxyacyl-[acyl-carrier-protein] dehydratase: fabZ.
Step 28: trans-Hexadec-2-enoyl-[acp] => Hexadecanoyl-[acp]. Hexadecanoyl-[acp] + NAD+ <=> trans-Hexadec-2-enoyl-[acp] + NADH + H+ (R04969, EC 1.3.1.9). Catalysed by enoyl-[acyl-carrier protein] reductase II: SGO_1695.

## Reaction sequence 2 (genes listed for only part of it)
Step 1: Acetyl-CoA => Malonyl-CoA. ATP + Acetyl-CoA + HCO3- <=> ADP + Orthophosphate + Malonyl-CoA (R00742, EC 6.4.1.2). Catalysed by acetyl-CoA carboxylase, biotin carboxylase subunit: accC (SGO_1689); acetyl-CoA carboxylase carboxyl transferase subunit alpha: accA (SGO_1687); acetyl-CoA carboxylase carboxyl transferase subunit beta: accD (SGO_1688); acetyl-CoA carboxylase biotin carboxyl carrier protein: accB (SGO_1691).
Step 2: Malonyl-CoA => Malonyl-[acyl-carrier protein]. Malonyl-CoA + Acyl-carrier protein <=> CoA + Malonyl-[acyl-carrier protein] (R01626, EC 2.3.1.39). Catalysed by [acyl-carrier-protein] S-malonyltransferase: fabD (SGO_1694).
Step 3: From the substrate of step 1: Acetyl-CoA => Acetyl-[acyl-carrier protein]. Reaction R01624. No gene is listed for this step.
Step 4: Acetyl-[acyl-carrier protein] + Malonyl-[acyl-carrier protein] => Acetoacetyl-[acp]. Reaction R04355 (SGO_1692), as in step 1 of reaction sequence 1.
- Alternative to steps 3-4: Acetyl-CoA + Malonyl-[acyl-carrier protein] => Acetoacetyl-[acp]. Acetyl-CoA + Malonyl-[acyl-carrier protein] <=> Acetoacetyl-[acp] + CoA + CO2 (R10707, EC 2.3.1.180). Catalysed by 3-oxoacyl-[acyl-carrier-protein] synthase III: SGO_1698.

## Further reactions
- Hexadecanoyl-[acp] => 3-Oxostearoyl-[acp]. Hexadecanoyl-[acp] + Malonyl-[acyl-carrier protein] <=> 3-Oxostearoyl-[acp] + Acyl-carrier protein + CO2 (R07762, EC 2.3.1.179). Catalysed by 3-oxoacyl-[acyl-carrier-protein] synthase II: SGO_1692.
- 3-Oxostearoyl-[acp] => (3R)-3-Hydroxyoctadecanoyl-[acyl-carrier protein]. 3-Oxostearoyl-[acp] + NADPH + H+ <=> (3R)-3-Hydroxyoctadecanoyl-[acyl-carrier protein] + NADP+ (R07763, EC 1.1.1.100). Catalysed by 3-oxoacyl-[acyl-carrier protein] reductase: SGO_1473, fabG.
- (3R)-3-Hydroxyoctadecanoyl-[acyl-carrier protein] => (2E)-Octadecenoyl-[acp]. (3R)-3-Hydroxyoctadecanoyl-[acyl-carrier protein] <=> (2E)-Octadecenoyl-[acp] + H2O (R07764, EC 2.3.1.-, 4.2.1.-). Catalysed by 3-hydroxyacyl-[acyl-carrier-protein] dehydratase: fabZ.
- (2E)-Octadecenoyl-[acp] => Octadecanoyl-[acyl-carrier protein]. (2E)-Octadecenoyl-[acp] + NADH + H+ <=> Octadecanoyl-[acyl-carrier protein] + NAD+ (R07765, EC 1.3.1.9). Catalysed by enoyl-[acyl-carrier protein] reductase II: SGO_1695.

This pathway is Fatty acid metabolism - Streptococcus gordonii.
KEGG pathway sgo01212
Class: Pathway map

## Modules complete in this genome
- Fatty acid biosynthesis, initiation (M00082)
- Fatty acid biosynthesis, elongation (M00083)
